AGORA2 Streptococcus sanguinis SK160: Transport, extracellular
Organism: Streptococcus sanguinis SK160
139 reactions and 120 genes.

1. 4-aminobenzoic acid transport via proton symport (4ABZt2)
   4-Aminobenzoate [extracellular space] + H+ [extracellular space] → 4-Aminobenzoate [cytosol] + H+ [cytosol]

2. Acetaldehyde Reversible Transport (ACALDt)
   Acetaldehyde [extracellular space] ⇌ Acetaldehyde [cytosol]

3. N-acetylglucosamine transport via proton symport irreversible (ACGAMt2)
   N-acetyl-D-glucosamine [extracellular space] + H+ [extracellular space] → N-acetyl-D-glucosamine [cytosol] + H+ [cytosol]

4. N-Acetyl-D-glucosamine transport via PEP:Pyr PTS (ACGApts), EC 2.7.1.69
   N-acetyl-D-glucosamine [extracellular space] + Phosphoenolpyruvate [cytosol] → N-acetyl-D-glucosamine 6-phosphate(2-) [cytosol] + Pyruvate [cytosol]
   Genes: unknown genes and HMPREF9384_RS04970

5. N-acetylneuraminic acid uptake via ABC transporter (ACNAMabc)
   N-acetylneuraminate [extracellular space] + ATP [cytosol] + H2O [cytosol] → N-acetylneuraminate [cytosol] + ADP [cytosol] + H+ [cytosol] + phosphate [cytosol]

6. acetate transporter (ACtr)
   Acetate [extracellular space] ⇌ Acetate [cytosol]

7. adenine transport in via proton symport (ADEt2)
   Adenine [extracellular space] + H+ [extracellular space] → Adenine [cytosol] + H+ [cytosol]

8. Adenosylcobalamin transport via ABC system (ADOCBLabc)
   Adenosylcobalamin [extracellular space] + ATP [cytosol] + H2O [cytosol] → Adenosylcobalamin [cytosol] + ADP [cytosol] + H+ [cytosol] + phosphate [cytosol]
   Genes: 888812.3.2003_56.peg or 888812.3.2004_54.peg or 888812.3.2005_55.peg

9. L-alanyl-L-aspartate transport via ABC system (ALAASPabc)
   L-alanyl-L-aspartate [extracellular space] + ATP [cytosol] + H2O [cytosol] → ADP [cytosol] + L-alanyl-L-aspartate [cytosol] + H+ [cytosol] + phosphate [cytosol]
   Genes: (HMPREF9384_RS06465 or HMPREF9384_RS06170) or (HMPREF9384_RS06475 or HMPREF9384_RS06135) or (HMPREF9384_RS06130 or HMPREF9384_RS06470) or (HMPREF9384_RS06490 or HMPREF9384_RS06175 or HMPREF9384_RS07530 or HMPREF9384_RS06485 or HMPREF9384_RS06495 or HMPREF9384_RS03570)

10. L-alanyl-L-glutamine transport via ABC system (ALAGLNabc)
   L-alanyl-L-glutamine [extracellular space] + ATP [cytosol] + H2O [cytosol] → ADP [cytosol] + L-alanyl-L-glutamine [cytosol] + H+ [cytosol] + phosphate [cytosol]
   Genes: (HMPREF9384_RS06465 or HMPREF9384_RS06170) or (HMPREF9384_RS06135 or HMPREF9384_RS06475) or (HMPREF9384_RS06130 or HMPREF9384_RS06470) or (HMPREF9384_RS06175 or HMPREF9384_RS06490 or HMPREF9384_RS06485 or HMPREF9384_RS07530 or HMPREF9384_RS06495 or HMPREF9384_RS03570)

11. L-alanyl-L-glutamate transport via ABC system (ALAGLUabc)
   L-alanyl-L-glutamate [extracellular space] + ATP [cytosol] + H2O [cytosol] → ADP [cytosol] + L-alanyl-L-glutamate [cytosol] + H+ [cytosol] + phosphate [cytosol]
   Genes: (HMPREF9384_RS06465 or HMPREF9384_RS06170) or (HMPREF9384_RS06475 or HMPREF9384_RS06135) or (HMPREF9384_RS06130 or HMPREF9384_RS06470) or (HMPREF9384_RS06495 or HMPREF9384_RS03570 or HMPREF9384_RS06175 or HMPREF9384_RS06490 or HMPREF9384_RS06485 or HMPREF9384_RS07530)

12. L-alanylglycine transport via ABC system (ALAGLYabc)
   L-alanylglycine [extracellular space] + ATP [cytosol] + H2O [cytosol] → ADP [cytosol] + L-alanylglycine [cytosol] + H+ [cytosol] + phosphate [cytosol]
   Genes: (HMPREF9384_RS06465 or HMPREF9384_RS06170) or (HMPREF9384_RS06135 or HMPREF9384_RS06475) or (HMPREF9384_RS06130 or HMPREF9384_RS06470) or (HMPREF9384_RS06175 or HMPREF9384_RS06490 or HMPREF9384_RS06485 or HMPREF9384_RS07530 or HMPREF9384_RS06495 or HMPREF9384_RS03570)

13. L-alanyl-L-histidine transport via ABC system (ALAHISabc)
   L-alanyl-L-histidine [extracellular space] + ATP [cytosol] + H2O [cytosol] → ADP [cytosol] + L-alanyl-L-histidine [cytosol] + H+ [cytosol] + phosphate [cytosol]
   Genes: (HMPREF9384_RS06465 or HMPREF9384_RS06170) or (HMPREF9384_RS06475 or HMPREF9384_RS06135) or (HMPREF9384_RS06130 or HMPREF9384_RS06470) or (HMPREF9384_RS06485 or HMPREF9384_RS07530 or HMPREF9384_RS06490 or HMPREF9384_RS06175 or HMPREF9384_RS03570 or HMPREF9384_RS06495)

14. L-alanyl-L-leucine transport via ABC system (ALALEUabc)
   L-alanyl-L-leucine [extracellular space] + ATP [cytosol] + H2O [cytosol] → ADP [cytosol] + L-alanyl-L-leucine [cytosol] + H+ [cytosol] + phosphate [cytosol]
   Genes: (HMPREF9384_RS06465 or HMPREF9384_RS06170) or (HMPREF9384_RS06475 or HMPREF9384_RS06135) or (HMPREF9384_RS06470 or HMPREF9384_RS06130) or (HMPREF9384_RS03570 or HMPREF9384_RS06495 or HMPREF9384_RS07530 or HMPREF9384_RS06485 or HMPREF9384_RS06175 or HMPREF9384_RS06490)

15. L-alanyl-L-threonine transport via ABC system (ALATHRabc)
   L-alanyl-L-threonine [extracellular space] + ATP [cytosol] + H2O [cytosol] → ADP [cytosol] + L-alanyl-L-threonine [cytosol] + H+ [cytosol] + phosphate [cytosol]
   Genes: (HMPREF9384_RS06465 or HMPREF9384_RS06170) or (HMPREF9384_RS06475 or HMPREF9384_RS06135) or (HMPREF9384_RS06470 or HMPREF9384_RS06130) or (HMPREF9384_RS06490 or HMPREF9384_RS06175 or HMPREF9384_RS07530 or HMPREF9384_RS06485 or HMPREF9384_RS06495 or HMPREF9384_RS03570)

16. L-Alanine Reversible Transport via Proton Symport (ALAt2r)
   L-alanine [extracellular space] + H+ [extracellular space] ⇌ L-alanine [cytosol] + H+ [cytosol]

17. arbutin transport via PEP:Pyr PTS (ARBTpts)
   Arbutin [extracellular space] + Phosphoenolpyruvate [cytosol] → Arbutin 6-phosphate [cytosol] + Pyruvate [cytosol]
   Genes: HMPREF9384_RS09135 and unknown gene and HMPREF9384_RS09135 and HMPREF9384_RS09135 and HMPREF9384_RS04970

18. L-arabinose transport via ABC system (ARBabc), EC 3.6.3.17
   L-arabinose [extracellular space] + ATP [cytosol] + H2O [cytosol] → ADP [cytosol] + L-arabinose [cytosol] + H+ [cytosol] + phosphate [cytosol]
   Genes: (HMPREF9384_RS03865 and HMPREF9384_RS03860 and HMPREF9384_RS03855) or (HMPREF9384_RS03845 or HMPREF9384_RS10080)

19. L arginine transport in via proton symport (ARGt2)
   L-arginine [extracellular space] + H+ [extracellular space] → L-arginine [cytosol] + H+ [cytosol]

20. Y+Lat2 Utilized Transport (r1667)
   L-arginine [extracellular space] + Ornithine [cytosol] ⇌ L-arginine [cytosol] + Ornithine [extracellular space]
   Genes: 888812.3.1194.peg or 888812.3.1197.peg

21. L-aspartate reversible transport via proton symport (ASPt2r)
   L-aspartate [extracellular space] + H+ [extracellular space] ⇌ L-aspartate [cytosol] + H+ [cytosol]

22. Biotin transport via ABC system (BTNabc)
   ATP [cytosol] + Biotin [extracellular space] + H2O [cytosol] → ADP [cytosol] + Biotin [cytosol] + H+ [cytosol] + phosphate [cytosol]
   Genes: 888812.3.1964_16.peg

23. Calcium transport via proton antiport, irreversible (CAt4i)
   calcium(2+) [extracellular space] + H+ [cytosol] → calcium(2+) [cytosol] + H+ [extracellular space]

24. Cob(1)alamin transport via ABC system (CBL1abc), EC 3.6.3.33
   ATP [cytosol] + Cob(I)alamin [extracellular space] + H2O [cytosol] → ADP [cytosol] + Cob(I)alamin [cytosol] + H+ [cytosol] + phosphate [cytosol]
   Genes: HMPREF9384_RS01285 and unknown gene and HMPREF9384_RS01275 and HMPREF9384_RS01280

25. Cob(II)alamin transport via ABC system (CBL2abc)
   ATP [cytosol] + Cob(II)alamin [extracellular space] + H2O [cytosol] → ADP [cytosol] + Cob(II)alamin [cytosol] + H+ [cytosol] + phosphate [cytosol]
   Genes: HMPREF9384_RS01280 and HMPREF9384_RS01285 and HMPREF9384_RS01275

26. cadmium transport out via ABC system (CD2abc1), EC 3.6.3.3, 3.6.3.46
   ATP [cytosol] + Cadmium [cytosol] + H2O [cytosol] → ADP [cytosol] + Cadmium [extracellular space] + H+ [cytosol] + phosphate [cytosol]
   Genes: HMPREF9384_RS06900 or HMPREF9384_RS09070

27. cadmium transport out via antiport, reversible (CD2t6r)
   Cadmium [cytosol] + H+ [extracellular space] + potassium [extracellular space] ⇌ Cadmium [extracellular space] + H+ [cytosol] + potassium [cytosol]
   Genes: HMPREF9384_RS10645

28. potassium transport via uniport reversible (facilitated diffusion) (Kt1r)
   potassium [extracellular space] ⇌ potassium [cytosol]

29. potassium proton antiporter irreversible (Kt3)
   H+ [extracellular space] + potassium [cytosol] → H+ [cytosol] + potassium [extracellular space]
   Genes: (HMPREF9384_RS00330 or HMPREF9384_RS02490) or (HMPREF9384_RS00335 or HMPREF9384_RS02495)

30. Zinc transport out via antiport (ZN2t4)
   H+ [extracellular space] + potassium [extracellular space] + Zinc [cytosol] ⇌ H+ [cytosol] + potassium [cytosol] + Zinc [extracellular space]
   Genes: HMPREF9384_RS10645

31. zinc transport via ABC system (ZNabc), EC 3.6.3.5
   ATP [cytosol] + H2O [cytosol] + Zinc [extracellular space] → ADP [cytosol] + H+ [cytosol] + phosphate [cytosol] + Zinc [cytosol]
   Genes: HMPREF9384_RS10125 and unknown gene and (HMPREF9384_RS10130 or HMPREF9384_RS00775)

32. cellobiose transport via PEPPyr PTS (CELBpts)
   cellobiose [extracellular space] + Phosphoenolpyruvate [cytosol] → 6-Phospho-beta-D-glucosyl-(1,4)-D-glucose [cytosol] + Pyruvate [cytosol]
   Genes: ((HMPREF9384_RS09560 or HMPREF9384_RS09620 or HMPREF9384_RS03195) and (HMPREF9384_RS09570 or HMPREF9384_RS09625 or HMPREF9384_RS03205)) or (HMPREF9384_RS03200 or HMPREF9384_RS09630 or HMPREF9384_RS09565)

33. L-cysteinylglycine transport via ABC system (CGLYabc)
   ATP [cytosol] + L-cysteinylglycine [extracellular space] + H2O [cytosol] → ADP [cytosol] + L-cysteinylglycine [cytosol] + H+ [cytosol] + phosphate [cytosol]
   Genes: (HMPREF9384_RS06170 or HMPREF9384_RS06465) or (HMPREF9384_RS06475 or HMPREF9384_RS06135) or (HMPREF9384_RS06470 or HMPREF9384_RS06130) or (HMPREF9384_RS03570 or HMPREF9384_RS06495 or HMPREF9384_RS07530 or HMPREF9384_RS06485 or HMPREF9384_RS06490 or HMPREF9384_RS06175)

34. CO2 Transporter via Diffusion (CO2t)
   CO2 [extracellular space] ⇌ CO2 [cytosol]

35. cobalt transport in/out via permease (no H+) (COBALTt5)
   Co2+ [cytosol] ⇌ Co2+ [extracellular space]
   Genes: HMPREF9384_RS05310 or HMPREF9384_RS08795

36. L-cysteine transport via ABC system (CYSabc), EC 3.6.3.21
   ATP [cytosol] + L-cysteine [extracellular space] + H2O [cytosol] → ADP [cytosol] + L-cysteine [cytosol] + H+ [cytosol] + phosphate [cytosol]
   Genes: 888812.3.1736_19.peg

37. M-diaminopimelic acid ABC transport (DAPabc)
   meso-2,6-Diaminoheptanedioate [extracellular space] + ATP [cytosol] + H2O [cytosol] → meso-2,6-Diaminoheptanedioate [cytosol] + ADP [cytosol] + H+ [cytosol] + phosphate [cytosol]

38. Gemcitabine (2,2-difluorodeoxycytidine) Purine nucleoside ABC transporter (DFDCYTDabc)
   ATP [cytosol] + Gemcitabine [extracellular space] + H2O [cytosol] → ADP [cytosol] + Gemcitabine [cytosol] + H+ [cytosol] + phosphate [cytosol]

39. 2,2-Difluorodeoxyuridine export (DFDURIte)
   2,2-Difluorodeoxyuridine [cytosol] → 2,2-Difluorodeoxyuridine [extracellular space]

40. Ethanolamine transport in via proton symport (ETHAt2)
   Ethanolamine [extracellular space] + H+ [extracellular space] → Ethanolamine [cytosol] + H+ [cytosol]
   Genes: HMPREF9384_RS05995

41. ethanol reversible transport via proton symport (ETOHt2r)
   Ethanol [extracellular space] + H+ [extracellular space] ⇌ Ethanol [cytosol] + H+ [cytosol]

42. iron (III) transport via ABC system (FE3abc), EC 3.6.3.30
   ATP [cytosol] + Fe3+ [extracellular space] + H2O [cytosol] → ADP [cytosol] + Fe3+ [cytosol] + H+ [cytosol] + phosphate [cytosol]

43. iron III transport (FE3t4)
   Fe3+ [extracellular space] → Fe3+ [cytosol]
   Genes: HMPREF9384_RS03285 and HMPREF9384_RS03280

44. Ferrichrome transport via ABC module (FECRMabc)
   ATP [cytosol] + Ferrichrome [extracellular space] + H2O [cytosol] → ADP [cytosol] + Ferrichrome [cytosol] + H+ [cytosol] + phosphate [cytosol]
   Genes: unknown gene and HMPREF9384_RS00470 and unknown genes

45. Folate Transport by ABCa11 (FOLABCCte)
   ATP [cytosol] + Folate [cytosol] + H2O [cytosol] → ADP [cytosol] + Folate [extracellular space] + H+ [cytosol] + phosphate [cytosol]
   Genes: 888812.3.31_27.peg or 888812.3.32_27.peg or 888812.3.33_26.peg

46. formate transport via diffusion (FORt)
   Formate [extracellular space] ⇌ Formate [cytosol]

47. D-fructose transport via PEP:Pyr PTS (FRUpts)
   D-Fructose [extracellular space] + Phosphoenolpyruvate [cytosol] → D-Fructose 1-phosphate [cytosol] + Pyruvate [cytosol]
   Genes: HMPREF9384_RS04970 and unknown gene and HMPREF9384_RS03495 and HMPREF9384_RS03495 and HMPREF9384_RS03495

48. Galactitol transport via PEP:Pyr PTS (GALTpts)
   galactitol [extracellular space] + Phosphoenolpyruvate [cytosol] → Galactitol 1-phosphate [cytosol] + Pyruvate [cytosol]
   Genes: unknown gene and HMPREF9384_RS04970 and unknown genes

49. D-galactose transport via ABC system (GALabc), EC 3.6.3.17
   ATP [cytosol] + D-Galactose [extracellular space] + H2O [cytosol] → ADP [cytosol] + D-Galactose [cytosol] + H+ [cytosol] + phosphate [cytosol]

50. Galactose Transport (Uniport) (GALt1r)
   D-Galactose [extracellular space] ⇌ D-Galactose [cytosol]

51. D-glucosamine transport via PEP:Pyr PTS (GAMpts)
   D-Glucosamine [extracellular space] + Phosphoenolpyruvate [cytosol] → D-Glucosamine 6-phosphate [cytosol] + Pyruvate [cytosol]
   Genes: HMPREF9384_RS04970 and unknown gene

52. Glycoaldehydye reversible transport (GCALDt)
   glycolaldehyde [extracellular space] ⇌ glycolaldehyde [cytosol]

53. D-glucose transport via ABC system (GLCabc), EC 3.6.3.17
   ATP [cytosol] + D-glucose [extracellular space] + H2O [cytosol] → ADP [cytosol] + D-glucose [cytosol] + H+ [cytosol] + phosphate [cytosol]
   Genes: (HMPREF9384_RS03855 and HMPREF9384_RS03865 and HMPREF9384_RS03860) or (HMPREF9384_RS10080 or HMPREF9384_RS03845)

54. D-glucose transport via PEP:Pyr PTS (GLCpts)
   D-glucose [extracellular space] + Phosphoenolpyruvate [cytosol] → D-Glucose 6-phosphate [cytosol] + Pyruvate [cytosol]
   Genes: (unknown gene and HMPREF9384_RS04970 and unknown genes or (HMPREF9384_RS00170 and HMPREF9384_RS00170)

55. L-glutamine transport via ABC system (GLNabc), EC 3.6.3.21
   ATP [cytosol] + L-glutamine [extracellular space] + H2O [cytosol] → ADP [cytosol] + L-glutamine [cytosol] + H+ [cytosol] + phosphate [cytosol]
   Genes: 888812.3.1792_24.peg

56. L-glutamate transport via proton symport, reversible (GLUt2r)
   L-glutamate [extracellular space] + H+ [extracellular space] ⇌ L-glutamate [cytosol] + H+ [cytosol]

57. Glycyl-L-asparagine transport via ABC system (GLYASNabc)
   ATP [cytosol] + Glycyl-L-asparagine [extracellular space] + H2O [cytosol] → ADP [cytosol] + Glycyl-L-asparagine [cytosol] + H+ [cytosol] + phosphate [cytosol]
   Genes: (HMPREF9384_RS06170 or HMPREF9384_RS06465) or (HMPREF9384_RS06135 or HMPREF9384_RS06475) or (HMPREF9384_RS06130 or HMPREF9384_RS06470) or (HMPREF9384_RS06485 or HMPREF9384_RS07530 or HMPREF9384_RS06175 or HMPREF9384_RS06490 or HMPREF9384_RS03570 or HMPREF9384_RS06495)

58. Glycyl-L-aspartate transport via ABC system (GLYASPabc)
   ATP [cytosol] + Glycyl-L-aspartate [extracellular space] + H2O [cytosol] → ADP [cytosol] + Glycyl-L-aspartate [cytosol] + H+ [cytosol] + phosphate [cytosol]
   Genes: (HMPREF9384_RS06170 or HMPREF9384_RS06465) or (HMPREF9384_RS06135 or HMPREF9384_RS06475) or (HMPREF9384_RS06130 or HMPREF9384_RS06470) or (HMPREF9384_RS06495 or HMPREF9384_RS03570 or HMPREF9384_RS06175 or HMPREF9384_RS06490 or HMPREF9384_RS07530 or HMPREF9384_RS06485)

59. Glycine betaine transport via ABC system (GLYBabc)
   ATP [cytosol] + glycine betaine [extracellular space] + H2O [cytosol] → ADP [cytosol] + glycine betaine [cytosol] + H+ [cytosol] + phosphate [cytosol]
   Genes: (HMPREF9384_RS09100 or HMPREF9384_RS03945) or HMPREF9384_RS03940

60. Gly-Cys ABC transporter (GLYCYSabc)
   ATP [cytosol] + Gly-Cys [extracellular space] + H2O [cytosol] → ADP [cytosol] + Gly-Cys [cytosol] + H+ [cytosol] + phosphate [cytosol]
   Genes: (HMPREF9384_RS06170 or HMPREF9384_RS06465) or (HMPREF9384_RS06475 or HMPREF9384_RS06135) or (HMPREF9384_RS06130 or HMPREF9384_RS06470) or (HMPREF9384_RS07530 or HMPREF9384_RS06485 or HMPREF9384_RS06175 or HMPREF9384_RS06490 or HMPREF9384_RS03570 or HMPREF9384_RS06495)

61. Glycerol Transport via Channel (GLYCt)
   Glycerol [cytosol] ⇌ Glycerol [extracellular space]
   Genes: HMPREF9384_RS00100

62. Glycyl-L-glutamine transport via ABC system (GLYGLNabc)
   ATP [cytosol] + Glycyl-L-glutamine [extracellular space] + H2O [cytosol] → ADP [cytosol] + Glycyl-L-glutamine [cytosol] + H+ [cytosol] + phosphate [cytosol]
   Genes: (HMPREF9384_RS06170 or HMPREF9384_RS06465) or (HMPREF9384_RS06135 or HMPREF9384_RS06475) or (HMPREF9384_RS06470 or HMPREF9384_RS06130) or (HMPREF9384_RS06490 or HMPREF9384_RS06175 or HMPREF9384_RS07530 or HMPREF9384_RS06485 or HMPREF9384_RS06495 or HMPREF9384_RS03570)

63. Glycyl-L-glutamate transport via ABC system (GLYGLUabc)
   ATP [cytosol] + Glycyl-L-glutamate [extracellular space] + H2O [cytosol] → ADP [cytosol] + Glycyl-L-glutamate [cytosol] + H+ [cytosol] + phosphate [cytosol]
   Genes: (HMPREF9384_RS06170 or HMPREF9384_RS06465) or (HMPREF9384_RS06475 or HMPREF9384_RS06135) or (HMPREF9384_RS06470 or HMPREF9384_RS06130) or (HMPREF9384_RS06490 or HMPREF9384_RS06175 or HMPREF9384_RS06485 or HMPREF9384_RS07530 or HMPREF9384_RS06495 or HMPREF9384_RS03570)

64. Transport of Glycylleucine by the Apical Pept1 Amino Acid Transporters (GLYLEUPEPT1tc)
   Glycylleucine [extracellular space] + H+ [extracellular space] → Glycylleucine [cytosol] + H+ [cytosol]
   Genes: (HMPREF9384_RS06170 or HMPREF9384_RS06465) or (HMPREF9384_RS06475 or HMPREF9384_RS06135) or (HMPREF9384_RS06130 or HMPREF9384_RS06470) or (HMPREF9384_RS06175 or HMPREF9384_RS06490 or HMPREF9384_RS06485 or HMPREF9384_RS07530 or HMPREF9384_RS06495 or HMPREF9384_RS03570)

65. Glycyl-L-methionine transport via ABC system (GLYMETabc)
   ATP [cytosol] + Glycyl-L-methionine [extracellular space] + H2O [cytosol] → ADP [cytosol] + Glycyl-L-methionine [cytosol] + H+ [cytosol] + phosphate [cytosol]
   Genes: (HMPREF9384_RS06465 or HMPREF9384_RS06170) or (HMPREF9384_RS06475 or HMPREF9384_RS06135) or (HMPREF9384_RS06130 or HMPREF9384_RS06470) or (HMPREF9384_RS07530 or HMPREF9384_RS06485 or HMPREF9384_RS06175 or HMPREF9384_RS06490 or HMPREF9384_RS03570 or HMPREF9384_RS06495)

66. Glycyl-L-phenylalanine transport via ABC system (GLYPHEabc)
   ATP [cytosol] + Glycylphenylalanine [extracellular space] + H2O [cytosol] → ADP [cytosol] + Glycylphenylalanine [cytosol] + H+ [cytosol] + phosphate [cytosol]
   Genes: (HMPREF9384_RS06170 or HMPREF9384_RS06465) or (HMPREF9384_RS06135 or HMPREF9384_RS06475) or (HMPREF9384_RS06470 or HMPREF9384_RS06130) or (HMPREF9384_RS03570 or HMPREF9384_RS06495 or HMPREF9384_RS07530 or HMPREF9384_RS06485 or HMPREF9384_RS06490 or HMPREF9384_RS06175)

67. Glycyl-L-proline transport via ABC system (GLYPROabc)
   ATP [cytosol] + Glycylproline [extracellular space] + H2O [cytosol] → ADP [cytosol] + Glycylproline [cytosol] + H+ [cytosol] + phosphate [cytosol]
   Genes: (HMPREF9384_RS06170 or HMPREF9384_RS06465) or (HMPREF9384_RS06475 or HMPREF9384_RS06135) or (HMPREF9384_RS06470 or HMPREF9384_RS06130) or (HMPREF9384_RS06490 or HMPREF9384_RS06175 or HMPREF9384_RS06485 or HMPREF9384_RS07530 or HMPREF9384_RS06495 or HMPREF9384_RS03570)

68. Glycyl-L-tyrosine transport via ABC system (GLYTYRabc)
   ATP [cytosol] + Glycyl-L-tyrosine [extracellular space] + H2O [cytosol] → ADP [cytosol] + Glycyl-L-tyrosine [cytosol] + H+ [cytosol] + phosphate [cytosol]
   Genes: (HMPREF9384_RS06170 or HMPREF9384_RS06465) or (HMPREF9384_RS06135 or HMPREF9384_RS06475) or (HMPREF9384_RS06470 or HMPREF9384_RS06130) or (HMPREF9384_RS06485 or HMPREF9384_RS07530 or HMPREF9384_RS06175 or HMPREF9384_RS06490 or HMPREF9384_RS03570 or HMPREF9384_RS06495)

69. guanine transport in via proton symport (GUAt2)
   Guanine [extracellular space] + H+ [extracellular space] → Guanine [cytosol] + H+ [cytosol]

70. Hydrogen Peroxide Transport via Diffusion (H2O2t)
   Hydrogen peroxide [extracellular space] ⇌ Hydrogen peroxide [cytosol]

71. H2O Transport via Diffusion (H2Ot)
   H2O [extracellular space] ⇌ H2O [cytosol]

72. Heme transport via ABC system (HEMEti), EC 3.6.3.41
   ATP [cytosol] + H2O [cytosol] + Protoheme [extracellular space] → ADP [cytosol] + H+ [cytosol] + Protoheme [cytosol] + phosphate [cytosol]

73. Mercury (Hg+2) ABC transporter (HG2abc)
   ATP [cytosol] + H2O [cytosol] + Hg2+ [cytosol] → ADP [cytosol] + H+ [cytosol] + Hg2+ [extracellular space] + phosphate [cytosol]
   Genes: HMPREF9384_RS06900 or HMPREF9384_RS09070

74. L-histidine reversible transport via proton symport (HISt2r)
   H+ [extracellular space] + L-histidine [extracellular space] ⇌ H+ [cytosol] + L-histidine [cytosol]

75. L-isoleucine transport via ABC system (ILEabc)
   ATP [cytosol] + H2O [cytosol] + L-isoleucine [extracellular space] → ADP [cytosol] + H+ [cytosol] + L-isoleucine [cytosol] + phosphate [cytosol]
   Genes: 888812.3.2150.peg or 888812.3.2151_25.peg or 888812.3.2152_26.peg or 888812.3.2153_23.peg or 888812.3.2154_22.peg

76. L-isoleucine reversible transport via proton symport (ILEt2r)
   H+ [extracellular space] + L-isoleucine [extracellular space] ⇌ H+ [cytosol] + L-isoleucine [cytosol]
   Genes: HMPREF9384_RS03355

77. Transport of L-Isoleucine  via Sodium Symport (ILEt4)
   L-isoleucine [extracellular space] + Sodium [extracellular space] → L-isoleucine [cytosol] + Sodium [cytosol]
   Genes: 888812.3.1572_27.peg

78. Lactulose transport via proton symport (LACTLt)
   H+ [extracellular space] + Lactulose [extracellular space] ⇌ H+ [cytosol] + Lactulose [cytosol]

79. Lactose transport via PEP:Pyr PTS (LACpts), EC 2.8.3.1
   Lactose [extracellular space] + Phosphoenolpyruvate [cytosol] → Lactose 6-phosphate [cytosol] + Pyruvate [cytosol]
   Genes: HMPREF9384_RS00705 or HMPREF9384_RS00700 or HMPREF9384_RS00705

80. L-leucine transport via ABC system (LEUabc)
   ATP [cytosol] + H2O [cytosol] + L-leucine [extracellular space] → ADP [cytosol] + H+ [cytosol] + L-leucine [cytosol] + phosphate [cytosol]
   Genes: 888812.3.2150.peg or 888812.3.2151_25.peg or 888812.3.2152_26.peg or 888812.3.2153_23.peg or 888812.3.2154_22.peg

81. L-leucine reversible transport via proton symport (LEUt2r)
   H+ [extracellular space] + L-leucine [extracellular space] ⇌ H+ [cytosol] + L-leucine [cytosol]
   Genes: HMPREF9384_RS03355

82. Transport of L-Leucine via Sodium Symport (LEUt4)
   L-leucine [extracellular space] + Sodium [extracellular space] → L-leucine [cytosol] + Sodium [cytosol]
   Genes: 888812.3.1572_27.peg

83. L-lysine reversible transport via proton symport (LYSt2r)
   H+ [extracellular space] + L-lysine [extracellular space] ⇌ H+ [cytosol] + L-lysine [cytosol]
   Genes: 888812.3.913_25.peg

84. L-Lactate Reversible Transport via Proton Symport (L_LACt2r)
   H+ [extracellular space] + L-lactate [extracellular space] ⇌ H+ [cytosol] + L-lactate [cytosol]

85. maltohexaose transport via ABC system (MALTHXabc)
   ATP [cytosol] + H2O [cytosol] + Maltohexaose [extracellular space] → ADP [cytosol] + H+ [cytosol] + Maltohexaose [cytosol] + phosphate [cytosol]
   Genes: HMPREF9384_RS02535 or HMPREF9384_RS02530 or HMPREF9384_RS02540

86. Maltotriose transport via ABC system (MALTTRabc), EC 3.6.3
   ATP [cytosol] + H2O [cytosol] + maltotriose [extracellular space] → ADP [cytosol] + H+ [cytosol] + maltotriose [cytosol] + phosphate [cytosol]
   Genes: HMPREF9384_RS02535 and unknown gene and HMPREF9384_RS02530 and HMPREF9384_RS02540

87. maltose transport via ABC system (MALTabc), EC 3.6.3.19
   ATP [cytosol] + H2O [cytosol] + Maltose [extracellular space] → ADP [cytosol] + H+ [cytosol] + Maltose [cytosol] + phosphate [cytosol]
   Genes: (HMPREF9384_RS03865 and HMPREF9384_RS03860 and HMPREF9384_RS03855) or (HMPREF9384_RS10080 or HMPREF9384_RS03845) or (HMPREF9384_RS02540 and HMPREF9384_RS02530 and HMPREF9384_RS02535)

88. maltose transport via PEP:Pyr PTS (MALTpts)
   Maltose [extracellular space] + Phosphoenolpyruvate [cytosol] → Maltose 6-phosphate [cytosol] + Pyruvate [cytosol]
   Genes: HMPREF9384_RS00170 and HMPREF9384_RS04970 and HMPREF9384_RS00170 and unknown gene

89. mannotriose transport via ABC transporter (MANTRabc)
   ATP [cytosol] + H2O [cytosol] + mannotriose (beta-1,4) [extracellular space] → ADP [cytosol] + H+ [cytosol] + mannotriose (beta-1,4) [cytosol] + phosphate [cytosol]

90. mannose transport via ABC transporter (MANabc)
   ATP [cytosol] + H2O [cytosol] + D-Mannose [extracellular space] → ADP [cytosol] + H+ [cytosol] + D-Mannose [cytosol] + phosphate [cytosol]

91. D-mannose transport via PEP:Pyr PTS (MANpts)
   D-Mannose [extracellular space] + Phosphoenolpyruvate [cytosol] → D-Mannose 6-phosphate [cytosol] + Pyruvate [cytosol]
   Genes: HMPREF9384_RS08740 or (HMPREF9384_RS04970 and HMPREF9384_RS08730 and HMPREF9384_RS08735 and unknown gene and HMPREF9384_RS08730)

92. L-methionyl-L-alanine transport via ABC system (METALAabc)
   ATP [cytosol] + H2O [cytosol] + L-methionyl-L-alanine [extracellular space] → ADP [cytosol] + H+ [cytosol] + L-methionyl-L-alanine [cytosol] + phosphate [cytosol]
   Genes: (HMPREF9384_RS06170 or HMPREF9384_RS06465) or (HMPREF9384_RS06475 or HMPREF9384_RS06135) or (HMPREF9384_RS06130 or HMPREF9384_RS06470) or (HMPREF9384_RS06175 or HMPREF9384_RS06490 or HMPREF9384_RS06485 or HMPREF9384_RS07530 or HMPREF9384_RS06495 or HMPREF9384_RS03570)

93. D-methionine transport via ABC system (METDabc)
   ATP [cytosol] + H2O [cytosol] + D-Methionine [extracellular space] → ADP [cytosol] + H+ [cytosol] + D-Methionine [cytosol] + phosphate [cytosol]
   Genes: unknown gene and HMPREF9384_RS09155 and HMPREF9384_RS09145

94. L-methionine S-oxide transport via ABC system (METSOX1abc)
   ATP [cytosol] + H2O [cytosol] + L-Methionine Sulfoxide [extracellular space] → ADP [cytosol] + H+ [cytosol] + L-Methionine Sulfoxide [cytosol] + phosphate [cytosol]
   Genes: unknown gene and HMPREF9384_RS09155 and HMPREF9384_RS09145

95. L-methionine R-oxide transport via ABC system (METSOX2abc)
   ATP [cytosol] + H2O [cytosol] + L-methionine-R-sulfoxide [extracellular space] → ADP [cytosol] + H+ [cytosol] + L-methionine-R-sulfoxide [cytosol] + phosphate [cytosol]
   Genes: unknown gene and HMPREF9384_RS09155 and HMPREF9384_RS09145

96. L-methionine transport via ABC system (METabc)
   ATP [cytosol] + H2O [cytosol] + L-methionine [extracellular space] → ADP [cytosol] + H+ [cytosol] + L-methionine [cytosol] + phosphate [cytosol]
   Genes: 888812.3.1070_26.peg or 888812.3.1079_27.peg or 888812.3.1080_28.peg or 888812.3.298_23.peg or 888812.3.372_25.peg or 888812.3.373_23.peg or 888812.3.374_24.peg

97. mannitol transport via PEP:Pyr PTS (MNLpts)
   D-Mannitol [extracellular space] + Phosphoenolpyruvate [cytosol] → D-Mannitol 1-phosphate [cytosol] + Pyruvate [cytosol]
   Genes: unknown gene and HMPREF9384_RS04970 and unknown genes

98. manganese transport via ABC system (MNabc), EC 3.6.3.35
   ATP [cytosol] + H2O [cytosol] + Mn2+ [extracellular space] → ADP [cytosol] + H+ [cytosol] + Mn2+ [cytosol] + phosphate [cytosol]
   Genes: HMPREF9384_RS09655 and HMPREF9384_RS09660 and unknown gene and HMPREF9384_RS09650

99. Nicotinic acid transport in via ABC transporter (NACabc)
   ATP [cytosol] + H2O [cytosol] + Nicotinate [extracellular space] → ADP [cytosol] + H+ [cytosol] + Nicotinate [cytosol] + phosphate [cytosol]
   Genes: 888812.3.1782.peg

100. Nicotinamide transport by proton symport reversible (NCAMt2r)
   H+ [cytosol] + Nicotinamide [cytosol] ⇌ H+ [extracellular space] + Nicotinamide [extracellular space]

101. Transport of Ammonium ion (NH4tb), EC 3.2.1.18
   Ammonium [extracellular space] ⇌ Ammonium [cytosol]

102. NMN permease (NMNP)
   NMN [extracellular space] → NMN [cytosol]
   Genes: 888812.3.1759_8.peg or 888812.3.681_8.peg

103. O2 transport in via diffusion (O2t5i)
   O2 [extracellular space] → O2 [cytosol]

104. Lead (Pb+2) ABC transporter (PBt)
   ATP [cytosol] + H2O [cytosol] + Lead [cytosol] → ADP [cytosol] + H+ [cytosol] + Lead [extracellular space] + phosphate [cytosol]
   Genes: HMPREF9384_RS09070 or HMPREF9384_RS06900

105. phosphate transport via ABC system (PIabc), EC 3.6.3.27
   ATP [cytosol] + H2O [cytosol] + phosphate [extracellular space] → ADP [cytosol] + H+ [cytosol] + 2 phosphate [cytosol]
   Genes: (HMPREF9384_RS04145 or HMPREF9384_RS04150) and HMPREF9384_RS04155 and HMPREF9384_RS04165 and HMPREF9384_RS04160

106. Pantothenate transport via ECF transporter (PNTOabc)
   ATP [cytosol] + H2O [cytosol] + (R)-Pantothenate [extracellular space] → ADP [cytosol] + H+ [cytosol] + phosphate [cytosol] + (R)-Pantothenate [cytosol]
   Genes: 888812.3.1657.peg

107. L-proline transport via ABC system (PROabc)
   ATP [cytosol] + H2O [cytosol] + L-proline [extracellular space] → ADP [cytosol] + H+ [cytosol] + phosphate [cytosol] + L-proline [cytosol]
   Genes: (HMPREF9384_RS09100 or HMPREF9384_RS03945) or HMPREF9384_RS03940

108. Putrescine-ABC transport (PTRCabc), EC 3.6.3.31
   ATP [cytosol] + H2O [cytosol] + Putrescine [extracellular space] → ADP [cytosol] + H+ [cytosol] + phosphate [cytosol] + Putrescine [cytosol]
   Genes: unknown gene and HMPREF9384_RS03655 and HMPREF9384_RS03645 and HMPREF9384_RS03640 and unknown genes and HMPREF9384_RS03650

109. Pyridoxamine transport via ECF transporter (PYDAMabc)
   ATP [cytosol] + H2O [cytosol] + Pyridoxamine [extracellular space] → ADP [cytosol] + H+ [cytosol] + phosphate [cytosol] + Pyridoxamine [cytosol]

110. Pyridoxine transport via ECF transporter (PYDXNabc)
   ATP [cytosol] + H2O [cytosol] + Pyridoxine [extracellular space] → ADP [cytosol] + H+ [cytosol] + phosphate [cytosol] + Pyridoxine [cytosol]
   Genes: 888812.3.1818_17.peg or 888812.3.879_18.peg

111. Ubiquinone-8 uptake via ABC transporter (Q8abc)
   ATP [cytosol] + H2O [cytosol] + Ubiquinone-8 [extracellular space] → ADP [cytosol] + H+ [cytosol] + phosphate [cytosol] + Ubiquinone-8 [cytosol]

112. riboflavin transport in via proton symport reversible (RIBFLVt2r)
   H+ [extracellular space] + Riboflavin [extracellular space] ⇌ H+ [cytosol] + Riboflavin [cytosol]
   Genes: HMPREF9384_RS00345

113. Riboflavin Transport (ATP Dependent) (RIBFLVt3)
   ATP [cytosol] + H2O [cytosol] + Riboflavin [extracellular space] → ADP [cytosol] + H+ [cytosol] + phosphate [cytosol] + Riboflavin [cytosol]
   Genes: 888812.3.2194.peg

114. salicin transport via PEP:Pyr PTS (SALCpts)
   Phosphoenolpyruvate [cytosol] + Salicin [extracellular space] → Pyruvate [cytosol] + Salicin 6-phosphate [cytosol]
   Genes: HMPREF9384_RS04970 and HMPREF9384_RS09135 and HMPREF9384_RS09135 and unknown gene and HMPREF9384_RS09135

115. D sorbitol transport via PEPPyr PTS (SBTpts)
   Phosphoenolpyruvate [cytosol] + D-glucitol [extracellular space] → Pyruvate [cytosol] + D-Sorbitol 6-phosphate [cytosol]
   Genes: HMPREF9384_RS04970 and unknown genes

116. L-serine reversible transport via proton symport (SERt2r)
   H+ [extracellular space] + L-serine [extracellular space] ⇌ H+ [cytosol] + L-serine [cytosol]

117. sulfate transport in via proton symport (SO4t2)
   H+ [extracellular space] + sulfate [extracellular space] ⇌ H+ [cytosol] + sulfate [cytosol]

118. spermidine transport via ABC system (SPMDabc), EC 3.6.3.31
   ATP [cytosol] + H2O [cytosol] + Spermidine [extracellular space] → ADP [cytosol] + H+ [cytosol] + phosphate [cytosol] + Spermidine [cytosol]
   Genes: unknown gene and HMPREF9384_RS03645 and HMPREF9384_RS03655 and HMPREF9384_RS03650 and unknown genes and HMPREF9384_RS03640

119. stachyose transport via ABC system (import) (STYSabc)
   ATP [cytosol] + H2O [cytosol] + Stachyose [extracellular space] → ADP [cytosol] + H+ [cytosol] + phosphate [cytosol] + Stachyose [cytosol]

120. Succinate transport via diffusion (SUCCt)
   Succinate [cytosol] ⇌ Succinate [extracellular space]

121. sucrose transport via PEP:Pyr PTS (SUCpts), EC 2.7.1.69
   Phosphoenolpyruvate [cytosol] + Sucrose [extracellular space] → Pyruvate [cytosol] + Sucrose 6-phosphate [cytosol]
   Genes: HMPREF9384_RS06355 and HMPREF9384_RS04970 and HMPREF9384_RS06355 and unknown gene

122. thiamine transport via ABC system (THMabc)
   ATP [cytosol] + H2O [cytosol] + Thiamin [extracellular space] → ADP [cytosol] + H+ [cytosol] + phosphate [cytosol] + Thiamin [cytosol]
   Genes: 888812.3.205_25.peg or 888812.3.46_24.peg or 888812.3.47_23.peg or 888812.3.48_25.peg

123. L-threonine reversible transport via proton symport (THRt2r)
   H+ [extracellular space] + L-threonine [extracellular space] ⇌ H+ [cytosol] + L-threonine [cytosol]

124. trehalose transport via PEP:Pyr PTS (TREpts), EC 2.7.1.69
   Phosphoenolpyruvate [cytosol] + Trehalose [extracellular space] → Pyruvate [cytosol] + alpha,alpha-Trehalose 6-phosphate [cytosol]
   Genes: HMPREF9384_RS00430 and HMPREF9384_RS04970 and unknown gene and HMPREF9384_RS00430

125. uracil transport in via proton symport reversible (URAt2r)
   H+ [extracellular space] + uracil [extracellular space] ⇌ H+ [cytosol] + uracil [cytosol]
   Genes: HMPREF9384_RS02350

126. L-valine transport via ABC system (VALabc)
   ATP [cytosol] + H2O [cytosol] + L-valine [extracellular space] → ADP [cytosol] + H+ [cytosol] + phosphate [cytosol] + L-valine [cytosol]
   Genes: 888812.3.2150.peg or 888812.3.2151_25.peg or 888812.3.2152_26.peg or 888812.3.2153_23.peg or 888812.3.2154_22.peg

127. L-valine reversible transport via proton symport (VALt2r)
   H+ [extracellular space] + L-valine [extracellular space] ⇌ H+ [cytosol] + L-valine [cytosol]
   Genes: HMPREF9384_RS03355

128. L-Valine Transport in via Sodium Symport (VALt4)
   Sodium [extracellular space] + L-valine [extracellular space] → Sodium [cytosol] + L-valine [cytosol]
   Genes: 888812.3.1572_27.peg

129. Major Facilitator(MFS) TCDB:2.A.1.14.6 (r2137)
   Chloride [extracellular space] ⇌ Chloride [cytosol]

130. 7-Aminoclonazepam transport, reversible, hypothetical reaction (t7ACZP)
   7-Aminoclonazepam [extracellular space] ⇌ 7-Aminoclonazepam [cytosol]

131. 7-Amino Nitrozepam transport, reversible, hypothetical reaction (tANZP)
   7-Amino Nitrozepam [extracellular space] ⇌ 7-Amino Nitrozepam [cytosol]

132. Chloramphenicol transport, reversible, hypothetical reaction (tCAP)
   Chloramphenicol [extracellular space] ⇌ Chloramphenicol [cytosol]

133. Clonazepam transport, reversible, hypothetical reaction (tCZP)
   Clonazepam [extracellular space] ⇌ Clonazepam [cytosol]

134. Nitrosochloramphenicol transport, reversible, hypothetical reaction (tNCAP)
   Nitrosochloramphenicol [extracellular space] ⇌ Nitrosochloramphenicol [cytosol]

135. Nitrazepam transport, reversible, hypothetical reaction (tNZP)
   Nitrazepam, Benzalin, Neozepam [extracellular space] ⇌ Nitrazepam, Benzalin, Neozepam [cytosol]

136. Copper transport via ABC system (Cuabc), EC 3.6.3.4
   ATP [cytosol] + Cu2+ [extracellular space] + H2O [cytosol] → ADP [cytosol] + Cu2+ [cytosol] + H+ [cytosol] + phosphate [cytosol]
   Genes: HMPREF9384_RS10110 or HMPREF9384_RS06900 or HMPREF9384_RS09070

137. Copper export via ATPase (Cut1), EC 3.6.3, 3.6.3.4
   ATP [cytosol] + Cu2+ [cytosol] + H2O [cytosol] → ADP [cytosol] + Cu2+ [extracellular space] + H+ [cytosol] + phosphate [cytosol]
   Genes: HMPREF9384_RS06900 or HMPREF9384_RS09070 or HMPREF9384_RS10110

138. magnesium transport via ABC system (MG2abc), EC 3.6.3.2
   ATP [cytosol] + H2O [cytosol] + magnesium [extracellular space] → ADP [cytosol] + H+ [cytosol] + magnesium [cytosol] + phosphate [cytosol]

139. magnesium transport in/out via permease (no H+) (MGt5)
   magnesium [cytosol] ⇌ magnesium [extracellular space]
   Genes: (WP_002926651.1 or WP_002912182.1 or DQM63_RS03410) or (HMPREF9384_RS05310 or HMPREF9384_RS08795)